Aromatic Acid Breakdown in an organism or community that the file does not name
Subsystem of iEKO11_1354 (pascalaldo/bigg_models_data), a genome-scale metabolic model of an organism or community that the file does not name. It holds 16 reactions and 17 genes.

1. 3 Nitrotyramine oxygen oxidoreductase deaminating flavin containing periplasm (3NTYROXDApp)
   H2O + 3 Nitrotyramine + O2 -> Ammonium + 4 Hydroxy 3 Nitro Phenylacetaldehyde + Hydrogen peroxide  (periplasm)
   Genes: EKO11_2427

2. OPET decarboxylase (OPETDC)
   5-Carboxy-2-oxohept-3-enedioate -> CO2 + 2-Hydroxyhepta-2-4-dienedioate  (cytosol)
   Genes: EKO11_3960

3. Phenylacetyl CoA thioesterase (34PHACTE)
   H2O + 3 4 Dihydroxyphenylacetyl CoA -> 3 4 Dihydroxyphenylacetaldehyde + CoA  (cytosol)
   Genes: EKO11_2417

4. aldehyde dehydrogenase 3 4 dihydroxyphenylacetaldehyde NAD (34DHALDD), EC 1.2.1.29, 1.2.1.3, 1.2.1.5
   H2O + 3 4 Dihydroxyphenylacetaldehyde + NAD+ -> 3-4-Dihydroxyphenylacetate + 2 H+ + NADH  (cytosol)
   Genes: EKO11_2428

5. aldehyde dehydrogenase 4 hydroxyphenylacetaldehyde NAD (4HALDD), EC 1.2.1.53
   H2O + 4 Hydroxyphenylacetaldehyde + NAD+ -> 2 H+ + 4-Hydroxyphenylacetate + NADH  (cytosol)
   Genes: EKO11_2428

6. HPA permease (3HOXPACt2pp)
   H+ [periplasm] + 3 Hydroxyphenylacetic acid [periplasm] -> H+ [cytosol] + 3 Hydroxyphenylacetic acid [cytosol]
   Genes: EKO11_3966

7. HPA monooxygenase (3HPAOX), EC 1.14.13.3, 1.14.14.9
   O2 + H+ + NADH + 3 Hydroxyphenylacetic acid -> 3-4-Dihydroxyphenylacetate + H2O + NAD+  (cytosol)
   Genes: EKO11_3969 and EKO11_3968

8. Phenylacetyl CoA thioesterase (35PHACTE)
   H2O + 3 5 Dihydroxyphenylacetyl CoA -> 3 5 Dihydroxyphenylacetic acid + CoA  (cytosol)
   Genes: EKO11_2417

9. Phenylacetyl CoA thioesterase (PHACTE), EC 3.1.2, 3.1.2.-, 3.1.2.20
   H2O + Phenylacetyl-CoA -> Phenylacetic acid + CoA  (cytosol)
   Genes: EKO11_2417

10. aldehyde dehydrogenase 4 hydroxy 3 nitrophenylacetaldehyde NAD (4H3NALDD)
   H2O + 4 Hydroxy 3 Nitro Phenylacetaldehyde + NAD+ -> 2 H+ + 4 Hydroxy 3 Nitro Phenylacetic acid + NADH  (cytosol)
   Genes: EKO11_2428

11. 4 hydroxy 3 nitrophenylacetate amidase (4H3NPACAM)
   4 Hydroxy 3 Nitro Phenylacetic acid + H2O -> Ammonium + 4-Hydroxyphenylacetate  (cytosol)
   Genes: EKO11_3973

12. Phenylacetyl CoA thioesterase (3PHACTE), EC 3.1.2, 3.1.2.20, 3.1.2.23
   H2O + 3 Hydroxyphenylacetyl CoA -> 3 Hydroxyphenylacetic acid + CoA  (cytosol)
   Genes: EKO11_2417

13. Phenylacetyl CoA thioesterase (4PHACTE), EC 3.1.2, 3.1.2.20
   H2O + 4 Hydroxyphenylacetyl CoA -> 4-Hydroxyphenylacetate + CoA  (cytosol)
   Genes: EKO11_2417

14. Phenylacetyl CoA thioesterase (2PHACTE)
   H2O + 2 Hydroxyphenylacetyl CoA -> 2 hydroxyphenylacetate + CoA  (cytosol)
   Genes: EKO11_2417

15. Phenylacetyl CoA oxygenase/reductase (3PHACOAOR)
   O2 + H2 + Phenylacetyl-CoA -> 2 3 Dihydroxy 2 3 dihydrophenylacetyl CoA  (cytosol)
   Genes: (EKO11_2425 and EKO11_2424 and EKO11_2423 and EKO11_2422 and EKO11_2421) or (EKO11_2425 and EKO11_2424 and EKO11_2423 and EKO11_2422)

16. Phenylacetic acid transport via outer membrane porin (PACt1)
   Phenylacetic acid [extracellular space] <-> Phenylacetic acid [periplasm]
   Genes: EKO11_3566 or EKO11_2901 or EKO11_2437 or EKO11_1540